One subsystem of KBase model GCF_000484505.1, a genome-scale metabolic model of Clostridium autoethanogenum DSM 10061: 8 reactions and 14 genes.
The model file names no subsystems; reactions are grouped by the subsystem or pathway that their identifiers have in BiGG, VMH, KEGG or MetaCyc, so a group may be only a fragment of its pathway.

reaction | equation | compartment | EC | gene rule | PMID
(R)-Glycerate:NAD+ oxidoreductase | NAD + Glycerate ⇌ NADH + H+ + Tartronate semialdehyde | cytosol | 1.1.1.60 | CAETHG_RS10710 | -
(R)-Glycerate:NADP+ oxidoreductase | NADP + Glycerate ⇌ NADPH + H+ + Tartronate semialdehyde | cytosol | 1.1.1.60 | CAETHG_RS10710 | -
(R,R)-tartrate hydro-lyase (oxaloacetate-forming) | Tartrate → H2O + Oxaloacetate | cytosol | 4.2.1.32 | CAETHG_RS09215 or CAETHG_RS09220 | -
4-hydroxy-2-oxoglutarate glyoxylate-lyase (pyruvate-forming) | 4-Hydroxy-2-oxoglutarate ⇌ Pyruvate + Glyoxalate | cytosol | 4.1.3.16, 4.1.3.42 | CAETHG_RS16910 and CAETHG_RS15975 | -
Formate:NAD+ oxidoreductase | NAD + Formate → NADH + CO2 | cytosol | 1.17.1.9, 1.2.1.2 | (CAETHG_RS02915 and CAETHG_RS17945) or CAETHG_RS13740 | -
2-Phosphoglycolate phosphohydrolase | H2O + 2-Phosphoglycolate → Phosphate + Glycolate | cytosol | 3.1.3.18 | CAETHG_RS12275 | -
Glycolate:oxygen 2-oxidoreductase | O2 + Glycolate → H2O2 + Glyoxalate | cytosol | 1.1.3.15 | CAETHG_RS17055 and CAETHG_RS01815 and CAETHG_RS01160 and CAETHG_RS13190 and CAETHG_RS00560 | -
glycolaldehyde:NAD+ oxidoreductase | H2O + NAD + Glycolaldehyde → NADH + 2 H+ + Glycolate | cytosol | 1.2.1.21 | - | -

Genes: CAETHG_RS10710, CAETHG_RS09215, CAETHG_RS09220, CAETHG_RS17055, CAETHG_RS01815, CAETHG_RS01160, CAETHG_RS13190, CAETHG_RS00560, CAETHG_RS16910, CAETHG_RS15975, CAETHG_RS02915, CAETHG_RS17945, CAETHG_RS13740, CAETHG_RS12275

Subsystem: Glyoxylate and dicarboxylate metabolism